One subsystem of MODELID_3307911_with_groups (cnapy-org/metabolic-pathway-maps), a genome-scale metabolic model of Escherichia coli str. K-12 substr. MG1655: 32 reactions and 15 genes.
The model file names no subsystems; reactions are grouped by the subsystem or pathway that their identifiers have in BiGG, VMH, KEGG or MetaCyc, so a group may be only a fragment of its pathway.

reaction | equation | compartment | EC | gene rule | PMID
_3-hydroxyacyl-CoA dehydrogenase (3-oxohexadecanoyl-CoA) | NAD+ + (S)-3-Hydroxyhexadecanoyl-CoA → 3-Oxohexadecanoyl-CoA + H+ + NADH | cytosol | 1.1.1.211, 1.1.1.35 | fadB or fadJ | -
acyl-CoA dehydrogenase (octadecanoyl-CoA) | FAD + Stearoyl-CoA (n-C18:0CoA) ⇌ trans-Octadec-2-enoyl-CoA + FADH2 | cytosol | - | fadE | -
_3-hydroxyacyl-CoA dehydratase (3-hydroxyoctadecanoyl-CoA) | (S)-3-Hydroxyoctadecanoyl-CoA ⇌ H2O + trans-Octadec-2-enoyl-CoA | cytosol | 4.2.1.134, 4.2.1.17 | fadB or fadJ | -
acyl-CoA dehydrogenase (butanoyl-CoA) | FAD + Butanoyl-CoA ⇌ Crotonoyl-CoA + FADH2 | cytosol | 1.3.3.6, 1.3.8.1, 1.3.8.7 | fadE | -
_3-hydroxyacyl-CoA dehydratase (3-hydroxybutanoyl-CoA) | (S)-3-Hydroxybutanoyl-CoA ⇌ H2O + Crotonoyl-CoA | cytosol | 4.2.1.150, 4.2.1.17, 4.2.1.55 | fadB or fadJ | -
acyl-CoA dehydrogenase (decanoyl-CoA) | FAD + Decanoyl-CoA (n-C10:0CoA) ⇌ FADH2 + trans-Dec-2-enoyl-CoA | cytosol | 1.3.99.3 | fadE | -
_3-hydroxyacyl-CoA dehydratase (3-hydroxydecanoyl-CoA) | (S)-3-Hydroxydecanoyl-CoA ⇌ H2O + trans-Dec-2-enoyl-CoA | cytosol | 4.2.1.17, 4.2.1.74 | fadB or fadJ | -
_3-hydroxyacyl-CoA dehydrogenase (3-oxotetradecanoyl-CoA) | (S)-3-Hydroxytetradecanoyl-CoA + NAD+ → 3-Oxotetradecanoyl-CoA + H+ + NADH | cytosol | 1.1.1.211, 1.1.1.35 | fadB or fadJ | -
_3-hydroxyacyl-CoA dehydratase (3-hydroxydodecanoyl-CoA) | (S)-3-Hydroxydodecanoyl-CoA ⇌ H2O + trans-Dodec-2-enoyl-CoA | cytosol | 4.2.1.17, 4.2.1.74 | fadB or fadJ | -
acyl-CoA dehydrogenase (dodecanoyl-CoA) | Dodecanoyl-CoA (n-C12:0CoA) + FAD ⇌ FADH2 + trans-Dodec-2-enoyl-CoA | cytosol | 1.3.3.6, 1.3.8.7, 1.3.8.8 | fadE | -
_3-hydroxyacyl-CoA dehydratase (3-hydroxyhexadecanoyl-CoA) | (S)-3-Hydroxyhexadecanoyl-CoA ⇌ H2O + trans-Hexadec-2-enoyl-CoA | cytosol | 4.2.1.17, 4.2.1.74 | fadB or fadJ | -
acyl-CoA dehydrogenase (hexadecanoyl-CoA) | Palmitoyl-CoA (n-C16:0CoA) + FAD ⇌ FADH2 + trans-Hexadec-2-enoyl-CoA | cytosol | 1.3.3.6, 1.3.8.7, 1.3.8.8 | fadE | -
_3-hydroxyacyl-CoA dehydratase (3-hydroxytetradecanoyl-CoA) | (S)-3-Hydroxytetradecanoyl-CoA ⇌ H2O + trans-Tetradec-2-enoyl-CoA | cytosol | 4.2.1.17, 4.2.1.74 | fadB or fadJ | -
acyl-CoA dehydrogenase (tetradecanoyl-CoA) | Tetradecanoyl-CoA (n-C14:0CoA) + FAD ⇌ FADH2 + trans-Tetradec-2-enoyl-CoA | cytosol | 1.3.3.6, 1.3.8.7, 1.3.8.8 | fadE | -
_3-hydroxyacyl-CoA dehydrogenase (3-oxododecanoyl-CoA) | (S)-3-Hydroxydodecanoyl-CoA + NAD+ → 3-Oxododecanoyl-CoA + H+ + NADH | cytosol | 1.1.1.211, 1.1.1.35 | fadB or fadJ | -
acyl-CoA dehydrogenase (octanoyl-CoA) | Octanoyl-CoA (n-C8:0CoA) + FAD ⇌ FADH2 + trans-Oct-2-enoyl-CoA | cytosol | 1.3.3.6, 1.3.8.7, 1.3.8.8 | fadE | -
_3-hydroxyacyl-CoA dehydratase (3-hydroxyoctanoyl-CoA) | (S)-3-Hydroxyoctanoyl-CoA ⇌ H2O + trans-Oct-2-enoyl-CoA | cytosol | 4.2.1.17, 4.2.1.74 | fadJ or fadB | -
_3-hydroxyacyl-CoA dehydrogenase (3-oxodecanoyl-CoA) | NAD+ + (S)-3-Hydroxydecanoyl-CoA → 3-Oxodecanoyl-CoA + H+ + NADH | cytosol | 1.1.1.211, 1.1.1.35 | fadB or fadJ | -
acyl-CoA dehydrogenase (hexanoyl-CoA) | Hexanoyl-CoA (n-C6:0CoA) + FAD ⇌ FADH2 + trans-Hex-2-enoyl-CoA | cytosol | 1.3.99.3 | fadE | -
_3-hydroxyacyl-CoA dehydratase (3-hydroxyhexanoyl-CoA) | (S)-3-Hydroxyhexanoyl-CoA ⇌ H2O + trans-Hex-2-enoyl-CoA | cytosol | 4.2.1.17, 4.2.1.74 | fadB or fadJ | -
_3-hydroxyacyl-CoA dehydrogenase (3-oxooctanoyl-CoA) | NAD+ + (S)-3-Hydroxyoctanoyl-CoA → 3-Oxooctanoyl-CoA + H+ + NADH | cytosol | 1.1.1.211, 1.1.1.35 | fadJ or fadB | -
_3-hydroxyacyl-CoA dehydrogenase (3-oxohexanoyl-CoA) | (S)-3-Hydroxyhexanoyl-CoA + NAD+ → H+ + 3-Oxohexanoyl-CoA + NADH | cytosol | 1.1.1.211, 1.1.1.35 | fadB or fadJ | -
_3-hydroxyacyl-CoA dehydrogenase (3-oxooctadecanoyl-CoA) | (S)-3-Hydroxyoctadecanoyl-CoA + NAD+ → H+ + 3-Oxooctadecanoyl-CoA + NADH | cytosol | 1.1.1.35 | fadB or fadJ | -
_3-hydroxyacyl-CoA dehydrogenase (acetoacetyl-CoA) | (S)-3-Hydroxybutanoyl-CoA + NAD+ → H+ + NADH + Acetoacetyl-CoA | cytosol | 1.1.1.35 | fadB or fadJ | -
acetyl-CoA C-acetyltransferase | 2 Acetyl-CoA ⇌ CoA + Acetoacetyl-CoA | cytosol | 2.3.1.9 | atoB | -
_3-ketoacyl-CoA thiolase | CoA + Acetoacetyl-CoA → 2 Acetyl-CoA | cytosol | 2.3.1.9 | fadI or fadA | -
acetyl-CoA carboxylase | Acetyl-CoA + ATP + Bicarbonate → Malonyl-CoA + ADP + Phosphate + H+ | cytosol | 6.4.1.2 | accA and accB and accC and accD | -
Malonyl-CoA-ACP transacylase | acyl carrier protein + Malonyl-CoA ⇌ Malonyl-[acyl-carrier protein] + CoA | cytosol | 2.3.1.-, 2.3.1.0, 2.3.1.39 | acpP and fabD | -
beta-ketoacyl-ACP synthase (2) | Malonyl-[acyl-carrier protein] + Acetyl-CoA + H+ → Acetoacetyl-ACP + CO2 + CoA | cytosol | 2.3.1.180 | fabH | -
Malonyl-ACP decarboxylase | H+ + Malonyl-[acyl-carrier protein] → CO2 + Acetyl-ACP | cytosol | 2.3.1, 4.1.1.87 | fabB | -
Acetyl-CoA ACP transacylase | Acetyl-CoA + acyl carrier protein ⇌ CoA + Acetyl-ACP | cytosol | 2.3.1.-, 2.3.1.179, 2.3.1.180 | fabH and acpP | -
beta-ketoacyl-ACP synthase | Malonyl-[acyl-carrier protein] + Acetyl-ACP + H+ → acyl carrier protein + CO2 + Acetoacetyl-ACP | cytosol | 2.3.1.-, 2.3.1.179, 2.3.1.180 | fabB or fabF | -

Genes: fadB, fadJ, accA, accB, accC, accD, fadE, atoB, fabH, acpP, fabB, fabF, fadI, fadA, fabD

Subsystem: Membrane Lipid Metabolism